Lactobacillus plantarum strain LZ227 (Tjmoutinho/Lactobacillus): Histidine metabolism
Organism: Lactiplantibacillus plantarum
15 reactions and 15 genes.
The model file names no subsystems; reactions are grouped by the subsystem or pathway that their identifiers have in BiGG, VMH, KEGG or MetaCyc, so a group may be only a fragment of its pathway.

1. 5-Amino-2-oxopentanoate:2-oxoglutarate aminotransferase (rxn02320_c), EC 2.6.1.9
   2-Oxoglutarate + L-histidinol-phosphate <=> L-Glutamate + imidazole acetol-phosphate  (cytosol)
   Genes: 1590_._266_._peg_._227

2. N-Formimino-L-glutamate formiminohydrolase (rxn01639_c), EC 3.5.3.8
   L-Glutamate + Formamide => H2O + N-Formimino-L-glutamate  (cytosol)
   Genes: 1590_._266_._peg_._84

3. 5-Formiminotetrahydrofolate:L-glutamate N-formiminotransferase (rxn01641_c), EC 2.1.2.5
   L-Glutamate + 5-Formiminotetrahydrofolate <=> Tetrahydrofolate + N-Formimino-L-glutamate  (cytosol)
   Genes: 1590_._266_._peg_._1136

4. 1-(5-phospho-D-ribosyl)-ATP:diphosphate phospho-alpha-D-ribosyl-transferase (rxn00789_c), EC 2.4.2.17
   ATP + PRPP => PPi + H+ + Phosphoribosyl-ATP  (cytosol)
   Genes: 1590_._266_._peg_._217

5. Phosphoribosyl-ATP pyrophosphohydrolase (rxn02834_c), EC 3.6.1.31
   H2O + Phosphoribosyl-ATP => PPi + 2 H+ + Phosphoribosyl-AMP  (cytosol)
   Genes: 1590_._266_._peg_._224 and 1590_._266_._peg_._225

6. 1-(5-phospho-D-ribosyl)-AMP 1,6-hydrolase (rxn02835_c), EC 3.5.4.19
   H2O + Phosphoribosyl-AMP <=> phosphoribosylformiminoaicar-phosphate  (cytosol)
   Genes: 1590_._266_._peg_._224 and 1590_._266_._peg_._225

7. N-(5'-Phospho-D-ribosylformimino)-5-amino-1- (5''-phospho-D-ribosyl)-4-imidazolecarboxamide ketol-isomerase (rxn03175_c), EC 5.3.1.16
   H+ + phosphoribosylformiminoaicar-phosphate <=> phosphoribulosylformimino-AICAR-phosphate  (cytosol)
   Genes: 1590_._266_._peg_._222

8. Imidazole-glycerol-3-phosphate synthase (rxn03135_c), EC 2.4.2.-, 4.1.3.-, 4.3.2.10
   L-Glutamine + phosphoribulosylformimino-AICAR-phosphate => L-Glutamate + 2 H+ + D-erythro-imidazol-glycerol-phosphate + AICAR  (cytosol)
   Genes: 1590_._266_._peg_._223

9. D-erythro-1-(Imidazol-4-yl)glycerol 3-phosphate hydro-lyase (rxn02473_c), EC 4.2.1.19
   D-erythro-imidazol-glycerol-phosphate => H2O + imidazole acetol-phosphate  (cytosol)
   Genes: 1590_._266_._peg_._220 or 1590_._266_._peg_._2216

10. L-Histidinol-phosphate phosphohydrolase (rxn02160_c), EC 3.1.3.15
   H2O + L-histidinol-phosphate => Phosphate + L-Histidinol  (cytosol)
   Genes: 1590_._266_._peg_._216

11. L-Histidinol:NAD+ oxidoreductase (rxn02159_c), EC 1.1.1.23
   NAD + L-Histidinol <=> NADH + H+ + L-Histidinal  (cytosol)
   Genes: 1590_._266_._peg_._219 or 1590_._266_._peg_._219

12. L-Histidinal:NAD+ oxidoreductase (rxn00863_c), EC 1.1.1.23
   H2O + NAD + L-Histidinal => NADH + 2 H+ + L-Histidine  (cytosol)
   Genes: 1590_._266_._peg_._219 or 1590_._266_._peg_._219

13. beta-Alanyl-N(pai)-methyl-L-histidine hydrolase (rxn02353_c), EC 3.4.13.20, 3.4.13.5
   H2O + Anserine <=> beta-Alanine + 1-Methylhistidine  (cytosol)
   Genes: 1590_._266_._peg_._489

14. N-Formyl-L-aspartate amidohydrolase (rxn00376_c), EC 3.5.1.15, 3.5.1.8
   H2O + N-Formyl-L-aspartate <=> L-Aspartate + Formate  (cytosol)
   Genes: 1590_._266_._peg_._179

15. Imidazole acetaldehyde:NAD+ oxidoreductase (rxn02853_c), EC 1.2.1.3
   H2O + NAD + Imidazole acetaldehyde => NADH + 2 H+ + 4-Imidazoleacetate  (cytosol)
   Genes: 1590_._266_._peg_._2397